De Novo Triacylglycerol Biosynthesis TG(22:0/22:6(4Z,7Z,10Z,13Z,16Z,19Z)/20:4(8Z,11Z,14Z,17Z)) (SMP0153597)

Organism: Bos taurus
Category: Metabolite Pathway / Metabolic
Propagated by homology from SMP0020068

Summary
A triglyceride (TG, triacylglycerol, TAG, or triacylglyceride) is an ester derived from glycerol and three fatty acids. Triglycerides are the main constituents of body fat in humans and other animals, as well as vegetable fat. They are also present in the blood to enable the bidirectional transference of adipose fat and blood glucose from the liver, and are a major component of human skin oils. (Wikipedia) De novo biosynthesis of triglycerides is also known as the phosphatidic acid pathway, and it is mainly associated with the liver and adipose tissue. All membrane-localized enzymes are coloured dark green in the image. First, dihydroxyacetone phosphate (or glycerone phosphate) from glycolysis is used by the cytosolic enzyme glycerol-3-phosphate dehydrogenase [NAD(+)] to synthesize sn-glycerol 3-phosphate. Second, the mitochondrial outer membrane enzyme glycerol-3-phosphate acyltransferase esterifies an acyl-group to the sn-1 position of sn-glycerol 3-phosphate to form 1-acyl-sn-glycerol 3-phosphate (lysophosphatidic acid or LPA). The next three steps are localized to the endoplasmic reticulum membrane. The enzyme 1-acyl-sn-glycerol-3-phosphate acyltransferase converts LPA into phosphatidic acid (1,2-diacyl-sn-glycerol 3-phosphate) by esterifying an acyl-group to the sn-2 position of the glycerol backbone. Next, magnesium-dependent phosphatidate phosphatase catalyzes the conversion of phosphatidic acid into diacylglycerol. Last, the enzyme diacylglycerol O-acyltransferase synthesizes triacylglycerol from diacylglycerol and a fatty acyl-CoA.

Proteins
Glycerol-3-phosphate dehydrogenase [NAD(+)], cytoplasmic (GPD1, Q5EA88)

Metabolites
Coenzyme A; DG(22:0/22:6(4Z,7Z,10Z,13Z,16Z,19Z)/0:0); Dihydroxyacetone phosphate; Docosahexaenoyl-CoA; Docosanoyl-CoA; Eicosatetraenoyl-CoA; Glycerol 3-phosphate; Hydrogen Ion; LysoPA(22:0/0:0); NAD; NADH; PA(22:0/22:6(4Z,7Z,10Z,13Z,16Z,19Z)); Phosphate; TG(22:0/22:6(4Z,7Z,10Z,13Z,16Z,19Z)/20:4(8Z,11Z,14Z,17Z)); Water

Reactions among these elements
1. Dihydroxyacetone phosphate + NADH => Glycerol 3-phosphate + NAD; catalysed by Glycerol-3-phosphate dehydrogenase [NAD(+)], cytoplasmic (GPD1)
2. Docosanoyl-CoA + Glycerol 3-phosphate => Coenzyme A + LysoPA(22:0/0:0); catalysed by Glycerol-3-phosphate acyltransferase (GNPAT)
3. LysoPA(22:0/0:0) + Docosahexaenoyl-CoA => Coenzyme A + PA(22:0/22:6(4Z,7Z,10Z,13Z,16Z,19Z)); catalysed by 1-Acyl-sn-glycerol-3-phosphate acyltransferase (AGPAT1)
4. PA(22:0/22:6(4Z,7Z,10Z,13Z,16Z,19Z)) + Water => DG(22:0/22:6(4Z,7Z,10Z,13Z,16Z,19Z)/0:0) + Phosphate; catalysed by Phosphatidate phosphatase
5. DG(22:0/22:6(4Z,7Z,10Z,13Z,16Z,19Z)/0:0) + Eicosatetraenoyl-CoA => TG(22:0/22:6(4Z,7Z,10Z,13Z,16Z,19Z)/20:4(8Z,11Z,14Z,17Z)) + Coenzyme A; catalysed by Diacylglycerol O-acyltransferase

References
PMID 16305752, PMID 16276094, PMID 11860120, PMID 19393038, PMID 11827942, PMID 12077321